GCA_042849935.1 (dienerlab/2026_strain_course): glucose and glucose-1-phosphate degradation
Organism: an organism or community that the file does not name
42 reactions and 3 genes.

reaction | equation | compartment | EC | gene rule | PMID
ATP:D-glucose 6-phosphotransferase | D-Glucose + ATP -> H+ + ADP + D-glucose-6-phosphate | cytosol | 2.7.1.1, 2.7.1.2 | BAABZL010000001_1_518 | -
alpha-D-Glucose 1-phosphate 1,6-phosphomutase | Glucose-1-phosphate <-> D-glucose-6-phosphate | cytosol | 5.4.2.2 | BAABZL010000001_1_4992 | -
ITP:D-glucose 6-phosphotransferase | D-Glucose + ITP -> H+ + D-glucose-6-phosphate + IDP | cytosol | 2.7.1.1, 2.7.1.2 | BAABZL010000001_1_518 | -
ATP:D-fructose 6-phosphotransferase | ATP + D-Fructose -> H+ + ADP + D-fructose-6-phosphate | cytosol | 2.7.1.4 | BAABZL010000001_1_518 | -
ITP:D-fructose 6-phosphotransferase | ITP + D-Fructose -> H+ + IDP + D-fructose-6-phosphate | cytosol | 2.7.1.1, 2.7.1.2 | BAABZL010000001_1_518 | -
D-Ribose 1,5-phosphomutase | Ribose 1-phosphate <-> ribose-5-phosphate | cytosol | 5.4.2.7 | BAABZL010000001_1_36 or BAABZL010000001_1_4992 | -
dATP:D-glucose 6-phosphotransferase | D-Glucose + dATP -> H+ + D-glucose-6-phosphate + dADP | cytosol | 2.7.1.1, 2.7.1.2 | BAABZL010000001_1_518 | -
dATP:D-fructose 6-phosphotransferase | D-Fructose + dATP -> H+ + D-fructose-6-phosphate + dADP | cytosol | 2.7.1.1, 2.7.1.2 | BAABZL010000001_1_518 | -
ATP:D-mannose 6-phosphotransferase | ATP + D-Mannose -> H+ + ADP + D-mannose-6-phosphate | cytosol | 2.7.1.1, 2.7.1.2 | BAABZL010000001_1_518 | -
ITP:D-mannose 6-phosphotransferase | ITP + D-Mannose -> H+ + IDP + D-mannose-6-phosphate | cytosol | 2.7.1.1, 2.7.1.2 | BAABZL010000001_1_518 | -
dATP:D-mannose 6-phosphotransferase | dATP + D-Mannose -> H+ + D-mannose-6-phosphate + dADP | cytosol | 2.7.1.1, 2.7.1.2 | BAABZL010000001_1_518 | -
ATP:beta-D-glucose 6-phosphotransferase | beta-D-Glucose + ATP -> H+ + ADP + beta-D-Glucose 6-phosphate | cytosol | 2.7.1.1, 2.7.1.2 | BAABZL010000001_1_518 | -
alpha-D-glucose 1,6-phosphomutase | Glucose-1-phosphate <-> beta-D-Glucose 6-phosphate | cytosol | 5.4.2.2 | BAABZL010000001_1_4992 | -
ATP:D-glucosamine 6-phosphotransferase | ATP + GLUM -> H+ + ADP + D-Glucosamine phosphate | cytosol | 2.7.1.1, 2.7.1.2 | BAABZL010000001_1_518 | -
ITP:D-glucosamine 6-phosphotransferase | ITP + GLUM -> H+ + IDP + D-Glucosamine phosphate | cytosol | 2.7.1.1, 2.7.1.2 | BAABZL010000001_1_518 | -
dATP:D-glucosamine 6-phosphotransferase | dATP + GLUM -> H+ + D-Glucosamine phosphate + dADP | cytosol | 2.7.1.1, 2.7.1.2 | BAABZL010000001_1_518 | -
ATP:D-hexose 6-phosphotransferase | ATP + D-Hexose -> ADP + D-Hexose 6-phosphate | cytosol | 2.7.1.1, 2.7.1.2 | BAABZL010000001_1_518 | -
ITP:D-hexose 6-phosphotransferase | ITP + D-Hexose -> IDP + D-Hexose 6-phosphate | cytosol | 2.7.1.1, 2.7.1.2 | BAABZL010000001_1_518 | -
dATP:D-hexose 6-phosphotransferase | dATP + D-Hexose -> dADP + D-Hexose 6-phosphate | cytosol | 2.7.1.1, 2.7.1.2 | BAABZL010000001_1_518 | -
ATP:D-hexose 6-phosphotransferase | ATP + Sorbitol -> H+ + ADP + Sorbitol 6-phosphate | cytosol | 2.7.1.1, 2.7.1.2 | BAABZL010000001_1_518 | -
ITP:D-hexose 6-phosphotransferase | ITP + Sorbitol -> H+ + IDP + Sorbitol 6-phosphate | cytosol | 2.7.1.1, 2.7.1.2 | BAABZL010000001_1_518 | -
dATP:D-hexose 6-phosphotransferase | dATP + Sorbitol -> H+ + dADP + Sorbitol 6-phosphate | cytosol | 2.7.1.1, 2.7.1.2 | BAABZL010000001_1_518 | -
alpha-D-Hexose 1-phosphate 1,6-phosphomutase | alpha-D-Hexose 1-phosphate <-> alpha-D-Hexose 6-phosphate | cytosol | 5.4.2.2 | BAABZL010000001_1_4992 | -
ITP:D-glucose 6-phosphotransferase | ITP + ALPHA-D-GLUCOSE -> H+ + IDP + 6-O-phosphonato-alpha-D-glucopyranose | cytosol | 2.7.1.1, 2.7.1.2 | BAABZL010000001_1_518 | -
ITP:D-glucose 6-phosphotransferase | beta-D-Glucose + ITP -> H+ + IDP + beta-D-Glucose 6-phosphate | cytosol | 2.7.1.1, 2.7.1.2 | BAABZL010000001_1_518 | -
ATP:D-fructose 6-phosphotransferase | ATP + D-Fructose -> H+ + ADP + 6-O-phosphonato-beta-D-fructofuranose | cytosol | 2.7.1.4 | BAABZL010000001_1_518 | -
ITP:D-fructose 6-phosphotransferase | ITP + D-Fructose -> H+ + IDP + 6-O-phosphonato-beta-D-fructofuranose | cytosol | 2.7.1.1, 2.7.1.2 | BAABZL010000001_1_518 | -
D-Ribose 1,5-phosphomutase | Ribose 1-phosphate <-> alpha-D-Ribose 5-phosphate | cytosol | 5.4.2.7 | BAABZL010000001_1_36 or BAABZL010000001_1_4992 | -
dATP:D-glucose 6-phosphotransferase | dATP + ALPHA-D-GLUCOSE -> H+ + dADP + 6-O-phosphonato-alpha-D-glucopyranose | cytosol | 2.7.1.1, 2.7.1.2 | BAABZL010000001_1_518 | -
dATP:D-glucose 6-phosphotransferase | beta-D-Glucose + dATP -> H+ + dADP + beta-D-Glucose 6-phosphate | cytosol | 2.7.1.1, 2.7.1.2 | BAABZL010000001_1_518 | -
dATP:D-fructose 6-phosphotransferase | D-Fructose + dATP -> H+ + dADP + 6-O-phosphonato-beta-D-fructofuranose | cytosol | 2.7.1.1, 2.7.1.2 | BAABZL010000001_1_518 | -
ATP:D-mannose 6-phosphotransferase | ATP + ALPHA-D-MANNOSE -> H+ + ADP + D-mannose-6-phosphate | cytosol | 2.7.1.1, 2.7.1.2 | BAABZL010000001_1_518 | -
ATP:D-mannose 6-phosphotransferase | ATP + beta-D-Mannose -> H+ + ADP + D-mannose-6-phosphate | cytosol | 2.7.1.1, 2.7.1.2 | BAABZL010000001_1_518 | -
ITP:D-mannose 6-phosphotransferase | ITP + ALPHA-D-MANNOSE -> H+ + IDP + D-mannose-6-phosphate | cytosol | 2.7.1.1, 2.7.1.2 | BAABZL010000001_1_518 | -
ITP:D-mannose 6-phosphotransferase | ITP + beta-D-Mannose -> H+ + IDP + D-mannose-6-phosphate | cytosol | 2.7.1.1, 2.7.1.2 | BAABZL010000001_1_518 | -
dATP:D-mannose 6-phosphotransferase | dATP + ALPHA-D-MANNOSE -> H+ + D-mannose-6-phosphate + dADP | cytosol | 2.7.1.1, 2.7.1.2 | BAABZL010000001_1_518 | -
dATP:D-mannose 6-phosphotransferase | dATP + beta-D-Mannose -> H+ + D-mannose-6-phosphate + dADP | cytosol | 2.7.1.1, 2.7.1.2 | BAABZL010000001_1_518 | -
ATP:alpha-D-glucose 6-phosphotransferase | ATP + ALPHA-D-GLUCOSE -> H+ + ADP + 6-O-phosphonato-alpha-D-glucopyranose | cytosol | 2.7.1.1, 2.7.1.2 | BAABZL010000001_1_518 | -
ATP:D-glucosamine 6-phosphotransferase | ATP + beta-D-Glucosamine -> H+ + ADP + D-Glucosamine phosphate | cytosol | 2.7.1.1, 2.7.1.2 | BAABZL010000001_1_518 | -
ITP:D-glucosamine 6-phosphotransferase | ITP + beta-D-Glucosamine -> H+ + IDP + D-Glucosamine phosphate | cytosol | 2.7.1.1, 2.7.1.2 | BAABZL010000001_1_518 | -
dATP:D-glucosamine 6-phosphotransferase | dATP + beta-D-Glucosamine -> H+ + D-Glucosamine phosphate + dADP | cytosol | 2.7.1.1, 2.7.1.2 | BAABZL010000001_1_518 | -
ATP:D-fructose 6-phosphotransferase | ATP + FRUCTOSE -> H+ + ADP + 6-O-phosphonato-beta-D-fructofuranose | cytosol | 2.7.1.4 | BAABZL010000001_1_518 | -